filtered-Reactions.tbl (DriesClose/Validation-PaRMMoSaHN): L-serine biosynthesis I
Organism: an organism or community that the file does not name
4 reactions and 2 genes.

- H2O + phosphoserine -> Phosphate + L-Serine in the cytosol. O-phospho-L-serine phosphohydrolase (EC 3.1.3.3), encoded by EABAIN_03100. KEGG R00582; MetaNetX MNXR103260.
- H2O + D-O-Phosphoserine -> Phosphate + D-Serine in the cytosol. D-O-Phosphoserine phosphohydrolase (EC 3.1.3.3), encoded by EABAIN_03100. KEGG R02853; MetaNetX MNXR103265.
- 2-Oxoglutarate + phosphoserine <-> L-Glutamate + 3-Phosphonooxypyruvate in the cytosol. 3-Phosphoserine:2-oxoglutarate aminotransferase (EC 2.6.1.52), encoded by EABAIN_03090. KEGG R04173; MetaNetX MNXR103225.
- 2-Oxoglutarate + 4-(Phosphonooxy)-threonine <-> L-Glutamate + 2-Oxo-3-hydroxy-4-phosphobutanoate in the cytosol. O-Phospho-4-hydroxy-L-threonine:2-oxoglutarate aminotransferase (EC 2.6.1.52), encoded by EABAIN_03090. KEGG R05085; MetaNetX MNXR102169.

Genes: EABAIN_03100, EABAIN_03090